One subsystem of SRR9219822.asm1 (Gibbons-Lab/2021_microbiome_course_data), a genome-scale metabolic model of an organism or community that the file does not name: 3 reactions and 11 genes.
The model file names no subsystems; reactions are grouped by the subsystem or pathway that their identifiers have in BiGG, VMH, KEGG or MetaCyc, so a group may be only a fragment of its pathway.

reaction | equation | compartment | EC | gene rule | PMID
HYDA1 | Hydrogen [extracellular space] + 2 H+ [cytosol] + Menaquinone 6 [cytosol] -> 2 H+ [extracellular space] + Menaquinol 6 [cytosol] | several | - | k141_228_94 and k141_228_96 and k141_228_97 | -
NADPHQR | H+ + Menaquinone 6 + NADPH -> Menaquinol 6 + NADP+ | cytosol | - | k141_77_54 | -
NDH 1 | 3 H+ [cytosol] + Menaquinone 6 [cytosol] + NADPH [cytosol] -> 2 H+ [extracellular space] + Menaquinol 6 [cytosol] + NADP+ [cytosol] | several | - | k141_139_88 and k141_139_89 and k141_144_1 and k141_144_10 and k141_144_11 and k141_144_5 and k141_144_9 | -

Subsystem: Respiratory chain